Cholesterol metabolism in Staphylococcus aureus M1407
Subsystem of AGORA2 Staphylococcus aureus M1407, a genome-scale metabolic model of Staphylococcus aureus M1407, version 2.01. It holds 6 reactions and 5 genes.

1. Dimethylallyltranstransferase (DMATT), EC 2.5.1.1
   Dimethylallyl diphosphate + Isopentenyl diphosphate => Geranyl diphosphate + Diphosphate  (cytosol)
   Genes: unknown genes and I895_RS14760
   Rhea 22411; KEGG R01658; MetaNetX MNXR97512

2. Geranyltranstransferase (GRTT), EC 2.5.1.10
   Geranyl diphosphate + Isopentenyl diphosphate => Farnesyl diphosphate + Diphosphate  (cytosol)
   Genes: unknown gene and I895_RS14760 and unknown genes
   Rhea 19364; KEGG R02003; MetaNetX MNXR99634

3. farnesyl-diphosphate:farnesyl-diphosphate farnesyltransferase (4,4-diapophytoene forming) (FRDPFT)
   2 Farnesyl diphosphate => Dehydrosqualene + 2 Diphosphate  (cytosol)
   Genes: I895_RS06660
   MetaNetX MNXR67183

4. Farnesyltranstransferase (FRTT), EC 2.5.1.29
   Farnesyl diphosphate + Isopentenyl diphosphate => 2-trans,6-trans,10-trans-geranylgeranyl diphosphate(3-) + Diphosphate  (cytosol)
   Genes: I895_RS14170 or I895_RS14180
   MetaNetX MNXR55435

5. Farnesyltranstransferase (Trans, Trans, Cis-Geranylgeranyl Diphosphate-Generating) (FT), EC 2.5.1.-
   Farnesyl diphosphate + Isopentenyl diphosphate => Diphosphate + trans,trans,cis-Geranylgeranyl diphosphate  (cytosol)
   Genes: I895_RS13135
   MetaNetX MNXR99666

6. (R)-Mevalonate:NADP+ Oxidoreductase (Coa Acylating) (r0488), EC 1.1.1.34
   CoA + (R)-mevalonate + 2 NADP+ <=> 2 H+ + Hydroxymethylglutaryl-CoA + 2 NADPH  (cytosol)
   MetaNetX MNXR2981

Genes: I895_RS14760, I895_RS06660, I895_RS14170, I895_RS14180, I895_RS13135